One subsystem of model_Cauris2020 (icakin/Candidas), a genome-scale metabolic model of an organism or community that the file does not name: 9 reactions and 20 genes.

- C00026_2-Oxoglutarate + C00079_L-Phenylalanine <=> C00166_Phenylpyruvate + C00025_L-Glutamate in the cytoplasmic. L-Phenylalanine + 2-Oxoglutarate <=> Phenylpyruvate + L-Glutamate (EC 2.6.1.57, 2.6.1.5, 2.6.1.1, 2.6.1.9), encoded by CJI97_003294 or CJI97_003604 or CJI97_002021 or CJI97_002735 or CJI97_000460 or CJI97_000767.
- C00007_Oxygen + C00166_Phenylpyruvate => C05852_2-Hydroxyphenylacetate + C00011 in the cytoplasmic. Phenylpyruvate + Oxygen => 2-Hydroxyphenylacetate + CO2 (EC 1.13.11.27), encoded by CJI97_005598.
- C02505_2-Phenylacetamide + C00001 <=> C00014_Ammonia + C07086_Phenylacetic acid in the cytoplasmic. 2-Phenylacetamide + H2O <=> Phenylacetic acid + Ammonia (EC 1.2.1.3), encoded by CJI97_004793 or CJI97_001455 or CJI97_002153 or CJI97_003239 or CJI97_003161 or CJI97_002791 or CJI97_001776.
- C00007_Oxygen + C05332_Phenethylamine + C00001 <=> C00014_Ammonia + C00027_Hydrogen peroxide + C00601_Phenylacetaldehyde in the cytoplasmic. Phenethylamine + Oxygen + H2O <=> Phenylacetaldehyde + Ammonia + Hydrogen peroxide (EC 1.4.3.4, 1.4.3.21), encoded by CJI97_002829 or CJI97_001650.
- C00003_NAD+ + C00601_Phenylacetaldehyde + C00001 <=> C00004_NADH + C00080_H+ + C07086_Phenylacetic acid in the cytoplasmic. Phenylacetaldehyde + NAD+ + H2O <=> Phenylacetic acid + NADH + H+ (EC 1.2.1.39), no gene assigned.
- C00091_Succinyl-CoA + C00024_Acetyl-CoA <=> C00010_CoA + C02232_3-Oxoadipyl-CoA in the cytoplasmic. Succinyl-CoA + Acetyl-CoA <=> CoA + 3-Oxoadipyl-CoA (EC 2.3.1.174, 2.3.1.16), encoded by CJI97_001120.
- C07086_Phenylacetic acid + C03024_[Reduced NADPH---hemoprotein reductase] + C00007_Oxygen + 2 C00080_H+ <=> C00001 + C03161_[Oxidized NADPH---hemoprotein reductase] + C05852_2-Hydroxyphenylacetate in the mitochondria. Phenylacetic acid + [Reduced NADPH---hemoprotein reductase] + Oxygen <=> 2-Hydroxyphenylacetate + [Oxidized NADPH---hemoprotein reductase] + H2O (EC 1.14.14.54), encoded by CJI97_001232.
- C00601_Phenylacetaldehyde + C00001 + C00006_NADP+ <=> C07086_Phenylacetic acid + C00005_NADPH + C00080_H+ in the mitochondria. Phenylacetaldehyde + NADP+ + H2O <=> Phenylacetic acid + NADPH + H+ (EC 1.2.1.5), encoded by CJI97_003276 or CJI97_001327.
- C00601_Phenylacetaldehyde + C00001 + C00003_NAD+ <=> C07086_Phenylacetic acid + C00080_H+ + C00004_NADH in the mitochondria. Phenylacetaldehyde + NAD+ + H2O <=> Phenylacetic acid + NADH + H+ (EC 1.2.1.5), encoded by CJI97_003276 or CJI97_001327.

Subsystem: Phenylalanine metabolism